One carbon pool by folate - Lactobacillus helveticus KLDS1.8701
KEGG pathway lhd00670
Organism: Lactobacillus helveticus KLDS1.8701 (Prokaryotes > Bacteria > Bacilli > Lactobacillus)
Genes are placed on KEGG's reference pathway by orthology. The organism may not use every step.
Class: Metabolism > Metabolism of cofactors and vitamins

C1-unit interconversion, prokaryotes (module M00140, complete in this genome):
Step 1: Tetrahydrofolate <=> 5,10-Methylenetetrahydrofolate. 5,10-Methylenetetrahydrofolate + Glycine + H2O <=> Tetrahydrofolate + L-Serine (R00945, EC 2.1.2.1). Catalysed by glycine hydroxymethyltransferase: glyA (HUO_02230).
Step 2: 5,10-Methylenetetrahydrofolate <=> 5,10-Methenyltetrahydrofolate. 5,10-Methylenetetrahydrofolate + NADP+ <=> 5,10-Methenyltetrahydrofolate + NADPH (R01220, EC 1.5.1.5). Catalysed by methylenetetrahydrofolate dehydrogenase (NADP+) / methenyltetrahydrofolate cyclohydrolase: HUO_05010, HUO_05020.
Step 3: 5,10-Methenyltetrahydrofolate <=> 10-Formyltetrahydrofolate. 5,10-Methenyltetrahydrofolate + H2O <=> 10-Formyltetrahydrofolate + H+ (R01655, EC 3.5.4.9). Catalysed by methylenetetrahydrofolate dehydrogenase (NADP+) / methenyltetrahydrofolate cyclohydrolase: HUO_05010, HUO_05020.
Step 4: 10-Formyltetrahydrofolate <=> Tetrahydrofolate. Tetrahydrofolate + Formate + ATP <=> ADP + Orthophosphate + 10-Formyltetrahydrofolate (R00943, EC 6.3.4.3). Catalysed by formate--tetrahydrofolate ligase: HUO_05795, HUO_04375.

Further reactions:
* 5,10-Methylenetetrahydrofolate <=> Dihydrofolate. dUMP + 5,10-Methylenetetrahydrofolate <=> Dihydrofolate + dTMP (R02101, EC 2.1.1.45). Catalysed by thymidylate synthase: HUO_07335.
* Dihydrofolate <=> Tetrahydrofolate. Tetrahydrofolate + NAD+ <=> Dihydrofolate + NADH + H+ (R00936, EC 1.5.1.3). Catalysed by dihydrofolate reductase: HUO_07330.
* Dihydrofolate <=> Tetrahydrofolate. Tetrahydrofolate + NADP+ <=> Dihydrofolate + NADPH + H+ (R00939, EC 1.5.1.3). Catalysed by dihydrofolate reductase: HUO_07330.
* 5,10-Methylenetetrahydrofolate => 5-Methyltetrahydrofolate. 5-Methyltetrahydrofolate + NAD+ <=> 5,10-Methylenetetrahydrofolate + NADH + H+ (R07168, EC 1.5.1.54). Catalysed by methylenetetrahydrofolate reductase (NADH): HUO_00015.
* Folinic acid => 5,10-Methenyltetrahydrofolate. ATP + Folinic acid + H+ <=> ADP + Orthophosphate + 5,10-Methenyltetrahydrofolate (R02301, EC 6.3.3.2). Catalysed by 5-formyltetrahydrofolate cyclo-ligase: HUO_04235.
* 10-Formyltetrahydrofolate => Tetrahydrofolate. L-Methionyl-tRNA + 10-Formyltetrahydrofolate <=> Tetrahydrofolate + N-Formylmethionyl-tRNA (R03940, EC 2.1.2.9). Catalysed by methionyl-tRNA formyltransferase: HUO_05070.
* 10-Formyltetrahydrofolate <=> Tetrahydrofolate. 10-Formyltetrahydrofolate + 1-(5'-Phosphoribosyl)-5-amino-4-imidazolecarboxamide <=> Tetrahydrofolate + 1-(5'-Phosphoribosyl)-5-formamido-4-imidazolecarboxamide (R04560, EC 2.1.2.3). Catalysed by phosphoribosylaminoimidazolecarboxamide formyltransferase / IMP cyclohydrolase: purH (HUO_04420).
* Folate => Tetrahydrofolate. Tetrahydrofolate + 2 NAD+ <=> Folate + 2 NADH + 2 H+ (R00937, EC 1.5.1.3). Catalysed by dihydrofolate reductase: HUO_07330.
* Folate => Tetrahydrofolate. Tetrahydrofolate + 2 NADP+ <=> Folate + 2 NADPH + 2 H+ (R00940, EC 1.5.1.3). Catalysed by dihydrofolate reductase: HUO_07330.
* Folate <=> Dihydrofolate. Dihydrofolate + NAD+ <=> Folate + NADH + H+ (R02235, EC 1.5.1.3). Catalysed by dihydrofolate reductase: HUO_07330.
* Folate <=> Dihydrofolate. Dihydrofolate + NADP+ <=> Folate + NADPH + H+ (R02236, EC 1.5.1.3). Catalysed by dihydrofolate reductase: HUO_07330.

Modules complete in this genome:
* Tetrahydrofolate biosynthesis, GTP => THF (M00126)
* C1-unit interconversion, prokaryotes (M00140)
